1 2 Propanediol Catabolism in an organism or community that the file does not name
Subsystem of SRR9219923.asm1 (Gibbons-Lab/2021_microbiome_course_data), a genome-scale metabolic model of an organism or community that the file does not name. It holds 3 reactions and 4 genes.
The model file names no subsystems; reactions are grouped by the subsystem or pathway that their identifiers have in BiGG, VMH, KEGG or MetaCyc, so a group may be only a fragment of its pathway.

reaction | equation | compartment | EC | gene rule | PMID
12PPDRDH: R Propane 1 2 diol dehydratase | (R)-Propane-1,2-diol => H2O + Propanal | cytosol | - | - | -
ALCD3ir: Alcohol dehydrogenase Propanal | H+ + NADH + Propanal <=> NAD+ + 1-Propanol | cytosol | 1.1.1.1, 1.1.1.2, 1.1.1.202, 1.1.1.21, 1.1.1.51 | k141_119_3 or k141_284_18 or k141_41_37 | -
MMSAD2: Methylmalonate-semialdehyde dehydrogenase (propanol) | CoA + NAD+ + Propanal => H+ + NADH + Propanoyl-CoA | cytosol | 1.2.1.87 | k141_119_14 | -